Galactose metabolism in Shigella dysenteriae CDC 74 1112
Subsystem of AGORA2 Shigella dysenteriae CDC 74 1112, a genome-scale metabolic model of Shigella dysenteriae CDC 74 1112, version 2.01. It holds 5 reactions and 5 genes.

- ATP + D-Galactose => ADP + D-galactopyranose 1-phosphate + H+ in the cytosol. Galactokinase (EC 2.7.1.6), encoded by SDB_RS11735. MetaNetX MNXR32659.
- D-galactopyranose 1-phosphate + H+ + UTP <=> Diphosphate + UDP-D-galactose(2-) in the cytosol. Galactose-1-Phosphate Uridylyltransferase (EC 2.7.7.10, 2.7.7.64), encoded by SDB_RS11740. Rhea 14212; KEGG R00502; MetaNetX MNXR100014.
- UDPglucose <=> UDP-D-galactose(2-) in the cytosol. UDPglucose 4-Epimerase (EC 5.1.3.2), encoded by SDB_RS11745. KEGG R00291; MetaNetX MNXR105057.
- D-Glucose 1-phosphate + H+ + UTP <=> Diphosphate + UDPglucose in the cytosol. UTP-Glucose-1-Phosphate Uridylyltransferase (EC 2.7.7.9), encoded by SDB_RS17300. MetaNetX MNXR69105.
- Galactitol 1-phosphate + NAD+ <=> H+ + NADH + D-Tagatose 6-phosphate in the cytosol. Galactitol-1-phosphate dehydrogenase (EC 1.1.1.251), encoded by SDB_RS06910. MetaNetX MNXR2713.

Genes: SDB_RS11735, SDB_RS11740, SDB_RS17300, SDB_RS06910, SDB_RS11745